One subsystem of Results_151015_negative_control_0.25_iMM904_NADcorrected_1127_FTHFLm (tlawrence3/Tasmanian-Devil), a genome-scale metabolic model of Saccharomyces cerevisiae S288C: 3 reactions and 3 genes.
The model file names no subsystems; reactions are grouped by the subsystem or pathway that their identifiers have in BiGG, VMH, KEGG or MetaCyc, so a group may be only a fragment of its pathway.

1. Adentylate kinase  GTP, EC 2.7.4.10, 2.7.4.4
   AMP + GTP <=> ADP + GDP  (mitochondrion)
   Genes: ADK2 [YER170W]

2. Adenosine monophosphate deaminase, EC 3.5.4.17, 3.5.4.6
   AMP + H2O + H => IMP + Ammonium  (cytosol)
   Genes: AMD1 [YML035C]

3. Sulfate adenylyltransferase, EC 2.7.7.4
   ATP + H + Sulfate => Adenosine 5 phosphosulfate + Diphosphate  (cytosol)
   Genes: MET3 [YJR010W]

Subsystem: Nucleotides